Glycine and Serine Metabolism in Clostridium saccharobutylicum
Subsystem of Clostridium saccharobutylicum (jmcamza/biotech-strains-gems), a genome-scale metabolic model of Clostridium saccharobutylicum. It holds 7 reactions and 13 genes.
The model file names no subsystems; reactions are grouped by the subsystem or pathway that their identifiers have in BiGG, VMH, KEGG or MetaCyc, so a group may be only a fragment of its pathway.

reaction | equation | compartment | EC | gene rule | PMID
DSERDHr: D-serine dehydrogenase | Nicotinamide adenine dinucleotide phosphate + D-Serine <=> 2-Aminomalonate semialdehyde + H+ + Nicotinamide adenine dinucleotide phosphate - reduced | cytosol | - | - | -
LSERDHr: L-serine dehydrogenase | Nicotinamide adenine dinucleotide phosphate + L-Serine <=> 2-Aminomalonate semialdehyde + H+ + Nicotinamide adenine dinucleotide phosphate - reduced | cytosol | 1.1.1.276 | WP_022748024.1 | -
PGCD: Phosphoglycerate dehydrogenase | 3-Phospho-D-glycerate + Nicotinamide adenine dinucleotide => 3-Phosphohydroxypyruvate + H+ + Nicotinamide adenine dinucleotide - reduced | cytosol | 1.1.1.95 | WP_022745784.1 or WP_022750668.1 | -
PSERT: Phosphoserine transaminase | 3-Phosphohydroxypyruvate + L-Glutamate => 2-Oxoglutarate + O-Phospho-L-serine | cytosol | 2.6.1.52 | WP_022744009.1 or WP_022744175.1 | -
PSP_L: Phosphoserine phosphatase (L-serine) | H2O + O-Phospho-L-serine => Phosphate + L-Serine | cytosol | 3.1.3.3 | WP_022744551.1 or WP_022744842.1 or WP_022746123.1 or WP_022749345.1 | -
GHMT2r: Glycine hydroxymethyltransferase, reversible | L-Serine + 5,6,7,8-Tetrahydrofolate <=> Glycine + H2O + 5,10-Methylenetetrahydrofolate | cytosol | 2.1.2.1 | WP_022746911.1 | -
SERD_L: L-serine deaminase | L-Serine => Ammonium + Pyruvate | cytosol | 4.3.1.19 | WP_022746933.1 or (WP_022744025.1 and WP_022744026.1) | -

Genes: WP_022746911.1, WP_022748024.1, WP_022745784.1, WP_022750668.1, WP_022744009.1, WP_022744175.1, WP_022744551.1, WP_022744842.1, WP_022746123.1, WP_022749345.1, WP_022746933.1, WP_022744025.1, WP_022744026.1